Oxford Tomato Core Model (taritkonuntakiet/dphil-fba-models): formaldehyde assimilation III (dihydroxyacetone cycle)
Organism: an organism or community that the file does not name
3 reactions.

1. GAPOXNPHOSPHN-RXN:Glyceraldehyde 3-phosphate dehydrogenase (phosphorylating), EC 1.2.1.12
   Glyceraldehyde3-phosphate + 0.3 aPi + 0.7 Pi + NAD <-> 1.3 H+ + NADH + 1,3-Bisphospho-D-glycerate  (cytoplasm)

2. GAPOXNPHOSPHN-RXN:Glyceraldehyde 3-phosphate dehydrogenase (phosphorylating), EC 1.2.1.12
   NAD + Pi + Glyceraldehyde3-phosphate <-> 1,3-Bisphospho-D-glycerate + H+ + NADH  (plastid)

3. TRANSALDOL-RXN:Transaldolase, EC 2.2.1.2
   Glyceraldehyde3-phosphate + D-SEDOHEPTULOSE-7-P <-> ERYTHROSE-4P + FRUCTOSE-6P  (plastid)